SRR9220737.asm1 (Gibbons-Lab/2021_microbiome_course_data): Amino acids and related molecules
Organism: an organism or community that the file does not name
19 reactions and 12 genes.
The model file names no subsystems; reactions are grouped by the subsystem or pathway that their identifiers have in BiGG, VMH, KEGG or MetaCyc, so a group may be only a fragment of its pathway.

1. Acetylornithine deacetylase (ACODA_1), EC 3.5.1.14, 3.5.1.16
   N2-Acetyl-L-ornithine + H2O -> Acetate + L Ornithine  (cytosol)
   Genes: k141_22_299

2. N6 acetyl LL 2 6 diaminoheptanedioate amidohydrolase (ADPDA)
   N6 Acetyl LL 2 6 diaminopimelate + H2O <-> LL-2,6-Diaminoheptanedioate + Acetate  (cytosol)

3. Ornithine carbamoyltransferase (OCBT_1), EC 2.1.3.3
   Carbamoyl phosphate + L Ornithine <-> L-Citrulline + H+ + Phosphate  (cytosol)
   Genes: k141_33_520

4. Ornithine transacetylase (ORNTAC_1), EC 2.3.1.35
   N2-Acetyl-L-ornithine + L-Glutamate <-> N-Acetyl-L-glutamate + L Ornithine  (cytosol)
   Genes: k141_33_523

5. Ornithine transaminase (ORNTA_1), EC 2.6.1.13
   2-Oxoglutarate + L Ornithine -> L-Glutamate 5-semialdehyde + L-Glutamate  (cytosol)
   Genes: k141_22_436

6. Acetyl L L diaminopimelate aminotransferase (APTA1i)
   N Acetyl L 2 amino 6 oxopimelate + L-Glutamate -> N6 Acetyl LL 2 6 diaminopimelate + 2-Oxoglutarate  (cytosol)
   Genes: k141_6_32

7. Histidinol phosphate transaminase (HSTPTr), EC 2.6.1.9
   L-Glutamate + 3-(Imidazol-4-yl)-2-oxopropyl phosphate <-> 2-Oxoglutarate + L-Histidinol phosphate  (cytosol)
   Genes: k141_22_24

8. Tetrahydrodipicolinate acetyltransferase (APATi), EC 2.3.1.-, 2.3.1.89
   Acetyl-CoA + H2O + 2,3,4,5-Tetrahydrodipicolinate <-> N Acetyl L 2 amino 6 oxopimelate + CoA  (cytosol)

9. Dihydroxy acid dehydratase  2 3 dihydroxy 3 methylpentanoate (DHAD3)
   (R)-2,3-Dihydroxy-3-methylpentanoate -> R 2 Oxo 3 methylpentanoate + H2O  (cytosol)
   Genes: k141_33_81

10. Isoleucine dehydrogenase (ILEDHr), EC 1.4.1.20, 1.4.1.9
   H2O + L-Isoleucine + NAD+ <-> R 2 Oxo 3 methylpentanoate + H+ + NADH + Ammonium  (cytosol)

11. Imidazole glycerol 3 phosphate synthase (IG3PS_1), EC 2.4.2.-, 4.1.3.-
   L-Glutamine + 5-[(5-phospho-1-deoxyribulos-1-ylamino)methylideneamino]-1-(5-phosphoribosyl)imidazole-4-carboxamide -> 5-Amino-1-(5-Phospho-D-ribosyl)imidazole-4-carboxamide + D-erythro-1-(Imidazol-4-yl)glycerol 3-phosphate + L-Glutamate + H+  (cytosol)
   Genes: k141_33_472 or (k141_30_19 and k141_33_472)

12. Imidazoleglycerol phosphate dehydratase (IGPDH_1), EC 4.2.1.19
   D-erythro-1-(Imidazol-4-yl)glycerol 3-phosphate -> H2O + 3-(Imidazol-4-yl)-2-oxopropyl phosphate  (cytosol)
   Genes: k141_30_17

13. L methionine R oxide reductase  trdrd (METSR_R1)
   L methionine R oxide + Reduced thioredoxin -> H2O + L-Methionine + Oxidized thioredoxin  (cytosol)

14. L methionine S oxide reductase  trdrd (METSR_S1), EC 1.8.4.13, 1.8.4.14
   L Methionine S oxide + Reduced thioredoxin -> H2O + L-Methionine + Oxidized thioredoxin  (cytosol)

15. Phosphoribosyl AMP cyclohydrolase (PRAMPC_1), EC 3.5.4.19
   H2O + 1-(5-Phosphoribosyl)-AMP -> 1-(5-Phosphoribosyl)-5-[(5-phosphoribosylamino)methylideneamino]imidazole-4-carboxamide  (cytosol)
   Genes: k141_33_471

16. Sulfinoalanine decarboxylase (SALADC2), EC 4.1.1.15, 4.1.1.29
   L-Cysteate + H+ -> CO2 + Taurine  (cytosol)

17. O succinylhomoserine lyase  methanethiol (SHSL3), EC 4.2.99.9
   Methanethiol + O-Succinyl-L-homoserine -> H+ + L-Methionine + Succinate  (cytosol)
   Genes: k141_33_232

18. Tryptophanase  L cysteine (TRPAS1), EC 4.4.1.1, 4.4.1.28, 4.4.1.8
   L-Cysteine + H2O -> Hydrogen sulfide + Ammonium + Pyruvate  (cytosol)
   Genes: k141_33_232

19. 2 keto 4 methylthiobutyrate transamination (UNK5)
   2-keto-4-methylthiobutyrate + L-Aspartate -> L-Methionine + Oxaloacetate  (cytosol)
   Genes: k141_6_32

Genes: k141_22_299, k141_6_32, k141_33_81, k141_22_24, k141_33_472, k141_30_19, k141_30_17, k141_33_520, k141_33_523, k141_22_436, k141_33_471, k141_33_232